Purine catabolism in Prevotella pallens ATCC 700821
Subsystem of Prevotella_pallens_ATCC_700821 (opencobra/cobratoolbox), a genome-scale metabolic model of Prevotella pallens ATCC 700821. It holds 10 reactions and 10 genes.

1. 5aizc decarboxylase (5AIZCDC)
   proton + 5-amino-1-(5-phospho-D-ribosyl)imidazole-4-carboxylate -> carbon dioxide + 5-amino-1-(5-phospho-D-ribosyl)imidazole  (cytosol)
   Genes: (unknown gene and g.28900.CDS.137) or g.28900.CDS.137

2. 5'-nucleotidase (IMP) (NTD11), EC 3.1.3.5, 3.1.3.99
   Water + IMP -> hydrogenphosphate + Inosine  (cytosol)
   Genes: g.28900.CDS.1411 or g.28900.CDS.1622 or g.28900.CDS.1056

3. purine-nucleoside phosphorylase (Inosine) (PUNP5), EC 2.4.2.1, 2.4.2.15
   hydrogenphosphate + Inosine <-> Hypoxanthine + alpha-D-Ribose 1-phosphate  (cytosol)
   Genes: g.28900.CDS.1164 or g.28900.CDS.856

4. purine-nucleoside phosphorylase (Deoxyinosine) (PUNP6), EC 2.4.2.1, 2.4.2.4
   hydrogenphosphate + Deoxyinosine <-> 2-Deoxy-D-ribose 1-phosphate + Hypoxanthine  (cytosol)
   Genes: g.28900.CDS.1164 or g.28900.CDS.856

5. purine-nucleoside phosphorylase (Deoxyadenosine) (PUNP2), EC 2.4.2.1
   hydrogenphosphate + 2-deoxyadenosine <-> Adenine + 2-Deoxy-D-ribose 1-phosphate  (cytosol)
   Genes: g.28900.CDS.1164 or g.28900.CDS.856

6. purine-nucleoside phosphorylase (Deoxyguanosine) (PUNP4), EC 2.4.2.1, 2.4.2.4
   hydrogenphosphate + Deoxyguanosine <-> 2-Deoxy-D-ribose 1-phosphate + Guanine  (cytosol)
   Genes: g.28900.CDS.856 or g.28900.CDS.1164

7. guanine deaminase (GUAD), EC 3.5.4.3
   Water + proton + Guanine -> Ammonium + Xanthine  (cytosol)
   Genes: g.28900.CDS.1001

8. Xanthine phosphoribosyltransferase, reversible (XPPTr)
   Diphosphate + Xanthosine 5'-phosphate <-> 5-Phospho-alpha-D-ribose 1-diphosphate + Xanthine  (cytosol)
   Genes: g.28900.CDS.1253 or g.28900.CDS.1832

9. purine-nucleoside phosphorylase (Guanosine) (PUNP3), EC 2.4.2.1, 2.4.2.15
   hydrogenphosphate + Guanosine <-> Guanine + alpha-D-Ribose 1-phosphate  (cytosol)
   Genes: g.28900.CDS.1164 or g.28900.CDS.856

10. Ureidoglycine aminohydrolase (URDGLYAH)
   Water + Ureidoglycine <-> Ammonium + (-)-Ureidoglycolate  (cytosol)
   Genes: g.28900.CDS.1875